Cofactor and Prosthetic Group Biosynthesis in Mycoplasma canadense HAZ360 1
Subsystem of EMBL GEMs Mycoplasma canadense HAZ360 1, a genome-scale metabolic model of Mycoplasma canadense HAZ360 1. It holds 26 reactions and 7 genes.
The model file names no subsystems; reactions are grouped by the subsystem or pathway that their identifiers have in BiGG, VMH, KEGG or MetaCyc, so a group may be only a fragment of its pathway.

reaction | equation | compartment | EC | gene rule | PMID
DHFR: Dihydrofolate reductase | 7,8-Dihydrofolate + H+ + NADPH <-> NADP+ + 5,6,7,8-Tetrahydrofolate | cytosol | 1.5.1.3 | - | -
DMPPS: 1-hydroxy-2-methyl-2-(E)-butenyl 4-diphosphate reductase (dmpp) | H+ + 1-hydroxy-2-methyl-2-(E)-butenyl 4-diphosphate + NADH -> Dimethylallyl diphosphate + H2O + NAD+ | cytosol | 1.17.1.2 | - | -
DMATT: Dimethylallyltranstransferase | Dimethylallyl diphosphate + Isopentenyl diphosphate -> Geranyl diphosphate + Diphosphate | cytosol | 2.5.1.1 | - | -
GRTT: Geranyltranstransferase | Geranyl diphosphate + Isopentenyl diphosphate -> Farnesyl diphosphate + Diphosphate | cytosol | 2.5.1.10 | - | -
OCTDPS: Octaprenyl pyrophosphate synthase | Farnesyl diphosphate + 5 Isopentenyl diphosphate -> All-trans-Octaprenyl diphosphate + 5 Diphosphate | cytosol | 2.5.1.90 | - | -
DHNAOT: 1,4-dihydroxy-2-naphthoate octaprenyltransferase | 1,4-Dihydroxy-2-naphthoate + All-trans-Octaprenyl diphosphate -> 2-Demethylmenaquinone 8 + CO2 + H+ + Diphosphate | cytosol | - | - | -
FE3Ri: Fe(III) reduction | FADH2 + 2 Fe3+ -> FAD + 2 Fe2+ + 2 H+ | cytosol | - | - | -
NADDP: NAD diphosphatase | H2O + NAD+ -> AMP + 2 H+ + NMN | cytosol | 3.6.1.9 | WP_045433141.1 | -
NMNAT: Nicotinamide-nucleotide adenylyltransferase | ATP + H+ + NMN -> NAD+ + Diphosphate | cytosol | 2.7.7.18 | WP_045433196.1 | -
NADK: NAD kinase | ATP + NAD+ -> ADP + H+ + NADP+ | cytosol | 2.7.1.23 | - | -
NADS1: NAD synthase (nh3) | ATP + Deamino-NAD+ + Ammonium -> AMP + H+ + NAD+ + Diphosphate | cytosol | 6.3.1.5 | WP_045433773.1 | -
NPHS: Naphthoate synthase | O-Succinylbenzoyl-CoA -> CoA + 1,4-Dihydroxy-2-naphthoate | cytosol | 4.1.3.36 | - | -
RBFK: Riboflavin kinase | ATP + Riboflavin -> ADP + FMN + H+ | cytosol | 2.7.1.26 | WP_045433721.1 | -
FMNAT: FMN adenylyltransferase | ATP + FMN + H+ -> FAD + Diphosphate | cytosol | 2.7.7.2 | WP_045433721.1 | -
TMK: Thiamine kinase | ATP + Thiamin -> ADP + H+ + Thiamin monophosphate | cytosol | 2.7.1.89 | WP_045433235.1 | -
TMPK: Thiamine-phosphate kinase | ATP + Thiamin monophosphate -> ADP + Thiamine diphosphate | cytosol | 2.7.4.16 | - | -
ALATA_D2: D-alanine transaminase | D-Alanine + Pyridoxal 5'-phosphate -> Pyridoxamine 5'-phosphate + Pyruvate | cytosol | - | WP_045433271.1 | -
PYAM5PO: Pyridoxamine 5'-phosphate oxidase | H2O + O2 + Pyridoxamine 5'-phosphate -> Hydrogen peroxide + Ammonium + Pyridoxal 5'-phosphate | cytosol | 1.4.3.5 | - | -
ALATA_L2: Alanine transaminase | L-Alanine + Pyridoxal 5'-phosphate -> Pyridoxamine 5'-phosphate + Pyruvate | cytosol | - | WP_045433271.1 | -
DXPS: 1-deoxy-D-xylulose 5-phosphate synthase | Glyceraldehyde 3-phosphate + H+ + Pyruvate -> CO2 + 1-deoxy-D-xylulose 5-phosphate | cytosol | 2.2.1.7 | - | -
DXPRIi: 1-deoxy-D-xylulose reductoisomerase | 1-deoxy-D-xylulose 5-phosphate + H+ + NADPH -> 2-C-methyl-D-erythritol 4-phosphate + NADP+ | cytosol | 1.1.1.267 | - | -
MEPCT: 2-C-methyl-D-erythritol 4-phosphate cytidylyltransferase | 2-C-methyl-D-erythritol 4-phosphate + CTP + H+ -> 4-(cytidine 5'-diphospho)-2-C-methyl-D-erythritol + Diphosphate | cytosol | 2.7.7.60 | - | -
CDPMEK: 4-(cytidine 5'-diphospho)-2-C-methyl-D-erythritol kinase | 4-(cytidine 5'-diphospho)-2-C-methyl-D-erythritol + ATP -> 2-phospho-4-(cytidine 5'-diphospho)-2-C-methyl-D-erythritol + ADP + H+ | cytosol | 2.7.1.148 | - | -
MECDPS: 2-C-methyl-D-erythritol 2,4-cyclodiphosphate synthase | 2-phospho-4-(cytidine 5'-diphospho)-2-C-methyl-D-erythritol -> 2-C-methyl-D-erythritol 2,4-cyclodiphosphate + CMP | cytosol | 4.6.1.12 | - | -
PYDXPP: Pyridoxal 5-phosphate phosphatase | H2O + Pyridoxal 5'-phosphate -> Phosphate + Pyridoxal | cytosol | 3.1.3.74 | WP_045433851.1 | -
PYDXK: Pyridoxal kinase | ATP + Pyridoxal -> ADP + H+ + Pyridoxal 5'-phosphate | cytosol | 2.7.1.35 | - | -

Genes: WP_045433271.1, WP_045433721.1, WP_045433141.1, WP_045433773.1, WP_045433196.1, WP_045433851.1, WP_045433235.1